Ubiquinone and other terpenoid-quinone biosynthesis in Chlamydia avium 10DC88
Subsystem of KBase model GCF_000583875.1, a genome-scale metabolic model of Chlamydia avium 10DC88. It holds 12 reactions and 2 genes.
The model file names no subsystems; reactions are grouped by the subsystem or pathway that their identifiers have in BiGG, VMH, KEGG or MetaCyc, so a group may be only a fragment of its pathway.

1. rxn03397_c0, EC 2.1.1.201
   S-Adenosyl-L-methionine + 2-Octaprenyl-6-methoxy-1,4-benzoquinone -> S-Adenosyl-homocysteine + H+ + 2-Octaprenyl-3-methyl-6-methoxy-1,4-benzoquinone  (cytosol)
   Genes: RT28_RS00270

2. 2-Octaprenyl-3-methyl-6-methoxy-1,4-benzoquinone ,NADPH2:oxygen oxidoreductase, EC 1.14.13.-
   NADPH + O2 + H+ + 2-Octaprenyl-3-methyl-6-methoxy-1,4-benzoquinone -> H2O + NADP + 2-Octaprenyl-3-methyl-5-hydroxy-6-methoxy-1,4-benzoquinone  (cytosol)

3. 3-demethylubiquinone-9 3-o-methyltransferase, EC 2.1.1.64
   S-Adenosyl-L-methionine + 2-Octaprenyl-3-methyl-5-hydroxy-6-methoxy-1,4-benzoquinone -> S-Adenosyl-homocysteine + H+ + Ubiquinone-8  (cytosol)

4. L-Tyrosine:2-oxoglutarate aminotransferase, EC 2.6.1.1, 2.6.1.5, 2.6.1.57
   2-Oxoglutarate + L-Tyrosine <-> L-Glutamate + p-hydroxyphenylpyruvate  (cytosol)
   Genes: RT28_RS03855

5. rxn04674, EC 2.1.1.163
   S-Adenosyl-L-methionine + Demethylphylloquinone -> S-Adenosyl-homocysteine + H+ + Vitamin K1  (cytosol)
   Genes: RT28_RS00270

6. (1R,6R)-6-hydroxy-2-succinylcyclohexa-2,4-diene-1-carboxylate hydrolyase (2-succinylbenzoate-forming), EC 4.2.1.113
   SHCHC -> H2O + Succinylbenzoate  (cytosol)

7. O-Succinylbenzoate:CoA ligase (AMP-forming), EC 6.2.1.26
   ATP + CoA + Succinylbenzoate -> PPi + AMP + H+ + Succinylbenzoyl-CoA  (cytosol)

8. O-Succinylbenzoyl-CoA 1,4-dihydroxy-2-naphthoate-lyase, EC 4.1.3.36
   Succinylbenzoyl-CoA -> CoA + 1-4-Dihydroxy-2-naphthoate  (cytosol)

9. S-adenosyl-L-methionine:3-(all-trans-octaprenyl)benzene-1,2-diol 2-O-methyltransferase, EC 2.1.1.222
   S-Adenosyl-L-methionine + 2-Octaprenyl-6-hydroxyphenol -> S-Adenosyl-homocysteine + H+ + 2-Octaprenyl-6-methoxyphenol  (cytosol)

10. all-trans-octaprenyl-diphosphate:4-hydroxybenzoate 3-octaprenyltransferase, EC 2.5.1.-, 2.5.1.39
   4-Hydroxybenzoate + Farnesylfarnesylgeraniol -> PPi + H+ + 3-Octaprenyl-4-hydroxybenzoate  (cytosol)

11. 3-octaprenyl-4-hydroxybenzoate carboxy-lyase, EC 4.1.1.-
   H+ + 3-Octaprenyl-4-hydroxybenzoate -> CO2 + 2-Octaprenylphenol  (cytosol)

12. Chorismate hydroxymutase, EC 5.4.4.2, 5.4.99.6
   Chorismate -> Isochorismate  (cytosol)